iCN718 strain model 980514.3: Glycolysis/ Gluconeogenesis
Organism: Acinetobacter baumannii strain 980514.3
17 reactions and 30 genes.

reaction | equation | compartment | EC | gene rule | PMID
Aldose 1-epimerase (glucose) | D-Glucose (glc__bD_c) ⇌ D-Glucose (glc__D_c) | cytosol | - | ABAYE2829 | -
Phosphoglucomutase | D-Glucose 1-phosphate ⇌ D-Glucose 6-phosphate | cytosol | 5.4.2.2, 5.4.2.5, 5.4.2.8 | ABAYE2928 or ABAYE3800 | -
Glucose 6 phosphate isomerase | D-Glucose 6-phosphate ⇌ Beta D glucose 6 phosphate C6H11O9P | cytosol | 5.1.3.15, 5.3.1.9 | ABAYE3801 | -
Glucose 6 phosphate isomerase | Beta D glucose 6 phosphate C6H11O9P ⇌ D-Fructose 6-phosphate | cytosol | 5.3.1.9 | ABAYE3801 | -
Glucose-6-phosphate isomerase | D-Glucose 6-phosphate ⇌ D-Fructose 6-phosphate | cytosol | 5.3.1.9 | ABAYE3801 | -
Fructose-bisphosphatase | D-Fructose 1,6-bisphosphate + H2O → D-Fructose 6-phosphate + Phosphate | cytosol | 3.1.3.11 | ABAYE0899 | -
Fructose-bisphosphate aldolase | D-Fructose 1,6-bisphosphate ⇌ Dihydroxyacetone phosphate + Glyceraldehyde 3-phosphate | cytosol | 4.1.2.13 | ABAYE2088 | -
Triose-phosphate isomerase | Dihydroxyacetone phosphate ⇌ Glyceraldehyde 3-phosphate | cytosol | 5.3.1.1 | ABAYE3443 | -
Glyceraldehyde-3-phosphate dehydrogenase | Glyceraldehyde 3-phosphate + Nicotinamide adenine dinucleotide + Phosphate ⇌ 3-Phospho-D-glyceroyl phosphate + H+ + Nicotinamide adenine dinucleotide - reduced | cytosol | 1.2.1.12, 1.2.1.59 | ABAYE0958 | -
Phosphoglycerate kinase | 3-Phospho-D-glycerate + ATP C10H12N5O13P3 ⇌ 3-Phospho-D-glyceroyl phosphate + ADP C10H12N5O10P2 | cytosol | 2.7.2.3 | ABAYE2090 | -
Phosphoglycerate mutase | D-Glycerate 2-phosphate ⇌ 3-Phospho-D-glycerate | cytosol | 5.4.2.1, 5.4.2.11, 5.4.2.12 | ABAYE3537 | -
Enolase | D-Glycerate 2-phosphate ⇌ H2O + Phosphoenolpyruvate | cytosol | 4.2.1.11 | ABAYE1669 | -
Alcohol dehydrogenase (ethanol) | Ethanol + Nicotinamide adenine dinucleotide ⇌ Acetaldehyde + H+ + Nicotinamide adenine dinucleotide - reduced | cytosol | 1.1.1.1, 1.1.1.71 | ABAYE0763 or ABAYE1463 or ABAYE1522 or ABAYE1861 or p2ABAYE0004 or p3ABAYE0020 or p3ABAYE0024 | -
Aldehyde dehydrogenase (acetaldehyde, NAD) | Acetaldehyde + H2O + Nicotinamide adenine dinucleotide → Acetate + 2 H+ + Nicotinamide adenine dinucleotide - reduced | cytosol | 1.2.1.3, 1.2.1.5 | ABAYE1028 or ABAYE1460 or ABAYE2333 or ABAYE2837 | -
Acetyl-CoA synthetase | Acetate + ATP C10H12N5O13P3 + Coenzyme A ⇌ Acetyl-CoA + AMP C10H12N5O7P + Diphosphate | cytosol | 6.2.1.1 | ABAYE0179 or ABAYE1413 or ABAYE3766 | -
Pyruvate dehydrogenase (dihydrolipoamide) reversible | S-Acetyldihydrolipoamide + Coenzyme A ⇌ Acetyl-CoA + Dihydrolipoamide C8H17NOS2 | cytosol | 2.3.1.12, 2.3.1.168 | ABAYE0158 or ABAYE1946 | -
Pyruvate dehydrogenase (dihydrolipoamide dehydrogenase) reversible | Dihydrolipoamide C8H17NOS2 + Nicotinamide adenine dinucleotide → H+ + Lipoamide C8H15NOS2 + Nicotinamide adenine dinucleotide - reduced | cytosol | 1.8.1, 1.8.1.4 | ABAYE0505 or ABAYE0782 or ABAYE1945 | -

Genes: ABAYE2829, ABAYE3801, ABAYE2928, ABAYE3800, ABAYE0899, ABAYE2088, ABAYE3443, ABAYE0958, ABAYE2090, ABAYE3537, ABAYE1669, ABAYE0179, ABAYE1413, ABAYE3766, ABAYE1028, ABAYE1460, ABAYE2333, ABAYE2837, ABAYE0763, ABAYE1463, ABAYE1522, ABAYE1861, p2ABAYE0004, p3ABAYE0020, p3ABAYE0024, ABAYE0158, ABAYE1946, ABAYE0505, ABAYE0782, ABAYE1945